One subsystem of Model Exported from COBRA Toolbox (emilpaulitz/PCM), a genome-scale metabolic model of an organism or community that the file does not name: 4 reactions and 6 genes.

- Adenosine 5-triphosphate + Guanosine diphosphate => Adenosine 5-diphosphate + Guanosine triphosphate in the chloroplast. ATP:GDP phosphotransferase (EC 2.7.4.6), encoded by LOC100283790.
- Adenosine 5-triphosphate + GMP <=> Adenosine 5-diphosphate + Guanosine diphosphate + 2 H+, proton in the chloroplast. ATP:GMP phosphotransferase (EC 2.7.4.8), no gene assigned. Imported from aragem model, gpr from Uniprot
- H2O, water + NAD+ + H+, proton + Inosine 5-Monophosphate <=> NADH + Xanthosine 5'-phosphate in the chloroplast. IMP:NAD+ oxidoreductase (EC 1.1.1.205), encoded by lcl_NC_050099.1_prot_NP_001339103.1_4153 or lcl_NC_050099.1_prot_XP_020407124.1_4152. Evidence and GPR from Uniprot or BRENDA
- H2O, water + Adenosine 5-triphosphate + Glutamine + Xanthosine 5'-phosphate => Diphosphate, Pyrophosphate + Adenosine 5-monophosphate + Glutamate + 2 H+, proton + GMP in the chloroplast. xanthosine-5'-phosphate:L-glutamine amido-ligase (AMP-forming) (EC 6.3.5.2), encoded by lcl_NC_050099.1_prot_NP_001132055.1_3097 or lcl_NC_050100.1_prot_NP_001141795.1_5478 or lcl_NC_050100.1_prot_XP_008681505.1_5479. Evidence and GPR from Uniprot or BRENDA

Subsystem: MetaCyc:guanosine ribonucleotides de novo biosynthesis